RPMI_8226 (SysBioChalmers/EnzymeConstrained_humanModels): Acyl-CoA hydrolysis
Organism: Homo sapiens
61 reactions and 3 genes.

reaction | equation | compartment | EC | gene rule | PMID
HMR_0154 | H2O + propanoyl-CoA -> CoA + H+ + propanoate | cytosol | 3.1.2.2 | ACOT7 or ACOT9 | 11013297
HMR_0189 | H2O + lauroyl-CoA -> CoA + H+ + lauric acid | cytosol | 3.1.2.2 | ACOT7 | -
HMR_0193: Palmitoyl Coenzyme A Hydrolase | H2O + tridecanoyl-CoA -> CoA + H+ + tridecylic acid | cytosol | 3.1.2.2 | ACOT7 | -
HMR_0197 | H2O + myristoyl-CoA -> CoA + H+ + myristic acid | cytosol | 3.1.2.2 | ACOT7 | -
HMR_0201: Palmitoyl Coenzyme A Hydrolase | (9E)-tetradecenoyl-CoA + H2O -> (9E)-tetradecenoic acid + CoA + H+ | cytosol | 3.1.2.2 | ACOT7 | -
HMR_0206: Palmitoyl Coenzyme A Hydrolase | (7Z)-tetradecenoyl-CoA + H2O -> (7Z)-tetradecenoic acid + CoA + H+ | cytosol | 3.1.2.2 | ACOT7 | -
HMR_0210: Palmitoyl Coenzyme A Hydrolase | 5-tetradecenoyl-CoA + H2O -> CoA + H+ + physeteric acid | cytosol | 3.1.2.2 | ACOT7 | -
HMR_0214: Palmitoyl Coenzyme A Hydrolase | H2O + pentadecanoyl-CoA -> CoA + H+ + pentadecylic acid | cytosol | 3.1.2.2 | ACOT7 | -
HMR_0223 | H2O + palmitoyl-CoA -> CoA + H+ + palmitate | cytosol | 3.1.2.2 | ACOT7 | -
HMR_0230 | H2O + palmitoleoyl-CoA -> CoA + H+ + palmitolate | cytosol | 3.1.2.2 | ACOT7 | -
HMR_0234: Palmitoyl Coenzyme A Hydrolase | 7-hexadecenoyl-CoA + H2O -> 7-palmitoleic acid + CoA + H+ | cytosol | 3.1.2.2 | ACOT7 | -
HMR_0238: Palmitoyl Coenzyme A Hydrolase | H2O + heptadecanoyl-CoA -> CoA + H+ + margaric acid | cytosol | 3.1.2.2 | ACOT7 | -
HMR_0242: Palmitoyl Coenzyme A Hydrolase | (10Z)-heptadecenoyl-CoA + H2O -> (10Z)-heptadecenoic acid + CoA + H+ | cytosol | 3.1.2.2 | ACOT7 | -
HMR_0246: Palmitoyl Coenzyme A Hydrolase | 9-heptadecenoyl-CoA + H2O -> 9-heptadecylenic acid + CoA + H+ | cytosol | 3.1.2.2 | ACOT7 | -
HMR_0250 | H2O + stearoyl-CoA -> CoA + H+ + stearate | cytosol | 3.1.2.2 | ACOT7 | 10092594, 9153233, 16103133, 16940157, 10578051
HMR_0256: Palmitoyl Coenzyme A Hydrolase | (13Z)-octadecenoyl-CoA + H2O -> (13Z)-octadecenoic acid + CoA + H+ | cytosol | 3.1.2.2 | ACOT7 | -
HMR_0260: Palmitoyl Coenzyme A Hydrolase | cis-vaccenoyl-CoA + H2O -> cis-vaccenic acid + CoA + H+ | cytosol | 3.1.2.2 | ACOT7 | -
HMR_0264 | H2O + oleoyl-CoA -> CoA + H+ + oleate | cytosol | 3.1.2.2 | ACOT7 | -
HMR_0268: Palmitoyl Coenzyme A Hydrolase | (9E)-octadecenoyl-CoA + H2O -> CoA + elaidate + H+ | cytosol | 3.1.2.2 | ACOT7 | -
HMR_0272: Palmitoyl Coenzyme A Hydrolase | (7Z)-octadecenoyl-CoA + H2O -> (7Z)-octadecenoic acid + CoA + H+ | cytosol | 3.1.2.2 | ACOT7 | -
HMR_0276: Palmitoyl Coenzyme A Hydrolase | (6Z,9Z)-octadecadienoyl-CoA + H2O -> (6Z,9Z)-octadecadienoic acid + CoA + H+ | cytosol | 3.1.2.2 | ACOT7 | -
HMR_0280: Palmitoyl Coenzyme A Hydrolase | H2O + nonadecanoyl-CoA -> CoA + H+ + nonadecylic acid | cytosol | 3.1.2.2 | ACOT7 | -
HMR_0284 | eicosanoyl-CoA + H2O -> CoA + eicosanoate + H+ | cytosol | 3.1.2.2 | ACOT7 | 10092594, 9153233, 16103133, 16940157, 10578051
HMR_0290: Palmitoyl Coenzyme A Hydrolase | (13Z)-eicosenoyl-CoA + H2O -> (13Z)-eicosenoic acid + CoA + H+ | cytosol | 3.1.2.2 | ACOT7 | -
HMR_0294 | (11Z)-eicosenoyl-CoA + H2O -> cis-gondoic acid + CoA + H+ | cytosol | 3.1.2.2 | ACOT7 | -
HMR_0298: Palmitoyl Coenzyme A Hydrolase | 9-eicosenoyl-CoA + H2O -> 9-eicosenoic acid + CoA + H+ | cytosol | 3.1.2.2 | ACOT7 | -
HMR_0302: Palmitoyl Coenzyme A Hydrolase | (8Z,11Z)-eicosadienoyl-CoA + H2O -> 8,11-eicosadienoic acid + CoA + H+ | cytosol | 3.1.2.2 | ACOT7 | -
HMR_0306: Palmitoyl Coenzyme A Hydrolase | (5Z,8Z,11Z)-eicosatrienoyl-CoA + H2O -> CoA + H+ + mead acid | cytosol | 3.1.2.2 | ACOT7 | -
HMR_0310: Palmitoyl Coenzyme A Hydrolase | H2O + heneicosanoyl-CoA -> CoA + H+ + henicosanoic acid | cytosol | 3.1.2.2 | ACOT7 | -
HMR_0314 | docosanoyl-CoA + H2O -> behenic acid + CoA + H+ | cytosol | 3.1.2.2 | ACOT7 | 10092594, 9153233, 16103133, 16940157, 10578051
HMR_0320 | (13Z)-docosenoyl-CoA + H2O -> cis-erucic acid + CoA + H+ | cytosol | 3.1.2.2 | ACOT7 | -
HMR_0324: Palmitoyl Coenzyme A Hydrolase | (11Z)-docosenoyl-CoA + H2O -> cis-cetoleic acid + CoA + H+ | cytosol | 3.1.2.2 | ACOT7 | -
HMR_0328: Palmitoyl Coenzyme A Hydrolase | H2O + tricosanoyl-CoA -> CoA + H+ + tricosanoic acid | cytosol | 3.1.2.2 | ACOT7 | -
HMR_0332 | H2O + tetracosanoyl-CoA -> CoA + H+ + lignocerate | cytosol | 3.1.2.2 | ACOT7 | 10092594, 9153233, 16103133, 16940157, 10578051
HMR_0338 | (15Z)-tetracosenoyl-CoA + H2O -> CoA + H+ + nervonic acid | cytosol | 3.1.2.2 | ACOT7 | -
HMR_0342 | H2O + hexacosanoyl-CoA -> cerotic acid + CoA + H+ | cytosol | 3.1.2.2 | ACOT7 | -
HMR_0346: Palmitoyl Coenzyme A Hydrolase | H2O + hexacosenoyl-CoA -> CoA + H+ + ximenic acid | cytosol | 3.1.2.2 | ACOT7 | -
HMR_0350 | H2O + linolenoyl-CoA -> CoA + H+ + linolenate | cytosol | 3.1.2.2 | ACOT7 | -
HMR_0354: Palmitoyl Coenzyme A Hydrolase | (6Z,9Z,12Z,15Z)-octadecatetraenoyl-CoA + H2O -> CoA + H+ + stearidonic acid | cytosol | 3.1.2.2 | ACOT7 | -
HMR_0358: Palmitoyl Coenzyme A Hydrolase | (8Z,11Z,14Z,17Z)-eicosatetraenoyl-CoA + H2O -> CoA + H+ + omega-3-arachidonic acid | cytosol | 3.1.2.2 | ACOT7 | -
HMR_0362: Palmitoyl Coenzyme A Hydrolase | (5Z,8Z,11Z,14Z,17Z)-eicosapentaenoyl-CoA + H2O -> CoA + EPA + H+ | cytosol | 3.1.2.2 | ACOT7 | -
HMR_0366: Palmitoyl Coenzyme A Hydrolase | (7Z,10Z,13Z,16Z,19Z)-docosapentaenoyl-CoA + H2O -> CoA + DPA + H+ | cytosol | 3.1.2.2 | ACOT7 | -
HMR_0370: Palmitoyl Coenzyme A Hydrolase | (9Z,12Z,15Z,18Z,21Z)-tetracosapentaenoyl-CoA + H2O -> (9Z,12Z,15Z,18Z,21Z)-TPA + CoA + H+ | cytosol | 3.1.2.2 | ACOT7 | -
HMR_0374: Palmitoyl Coenzyme A Hydrolase | (6Z,9Z,12Z,15Z,18Z,21Z)-tetracosahexaenoyl-CoA + H2O -> (6Z,9Z,12Z,15Z,18Z,21Z)-THA + CoA + H+ | cytosol | 3.1.2.2 | ACOT7 | -
HMR_0378: Palmitoyl Coenzyme A Hydrolase | (4Z,7Z,10Z,13Z,16Z,19Z)-docosahexaenoyl-CoA + H2O -> CoA + DHA + H+ | cytosol | 3.1.2.2 | ACOT7 | -
HMR_0382: Palmitoyl Coenzyme A Hydrolase | (11Z,14Z,17Z)-eicosatrienoyl-CoA + H2O -> (11Z,14Z,17Z)-eicosatrienoic acid + CoA + H+ | cytosol | 3.1.2.2 | ACOT7 | -
HMR_0386: Palmitoyl Coenzyme A Hydrolase | 13,16,19-docosatrienoyl-CoA + H2O -> 13,16,19-docosatrienoic acid + CoA + H+ | cytosol | 3.1.2.2 | ACOT7 | -
HMR_0390: Palmitoyl Coenzyme A Hydrolase | 10,13,16,19-docosatetraenoyl-CoA + H2O -> 10,13,16,19-docosatetraenoic acid + CoA + H+ | cytosol | 3.1.2.2 | ACOT7 | -
HMR_0394: Palmitoyl Coenzyme A Hydrolase | 12,15,18,21-tetracosatetraenoyl-CoA + H2O -> 12,15,18,21-tetracosatetraenoic acid + CoA + H+ | cytosol | 3.1.2.2 | ACOT7 | -
HMR_0398 | H2O + linoleoyl-CoA -> CoA + H+ + linoleate | cytosol | 3.1.2.2 | ACOT7 | -
HMR_0402 | gamma-linolenoyl-CoA + H2O -> CoA + gamma-linolenate + H+ | cytosol | 3.1.2.2 | ACOT7 | -
HMR_0406: Palmitoyl Coenzyme A Hydrolase | dihomo-gamma-linolenoyl-CoA + H2O -> CoA + dihomo-gamma-linolenate + H+ | cytosol | 3.1.2.2 | ACOT7 | -
HMR_0410: Palmitoyl Coenzyme A Hydrolase | arachidonyl-CoA + H2O -> arachidonate + CoA + H+ | cytosol | 3.1.2.2 | ACOT7 | -
HMR_0414: Palmitoyl Coenzyme A Hydrolase | (7Z,10Z,13Z,16Z)-docosatetraenoyl-CoA + H2O -> adrenic acid + CoA + H+ | cytosol | 3.1.2.2 | ACOT7 | -
HMR_0418: Palmitoyl Coenzyme A Hydrolase | (9Z,12Z,15Z,18Z)-tetracosatetraenoyl-CoA + H2O -> (9Z,12Z,15Z,18Z)-TTA + CoA + H+ | cytosol | 3.1.2.2 | ACOT7 | -
HMR_0422: Palmitoyl Coenzyme A Hydrolase | (6Z,9Z,12Z,15Z,18Z)-tetracosapentaenoyl-CoA + H2O -> (6Z,9Z,12Z,15Z,18Z)-TPA + CoA + H+ | cytosol | 3.1.2.2 | ACOT7 | -
HMR_0426: Palmitoyl Coenzyme A Hydrolase | (4Z,7Z,10Z,13Z,16Z)-docosapentaenoyl-CoA + H2O -> (4Z,7Z,10Z,13Z,16Z)-DPA + CoA + H+ | cytosol | 3.1.2.2 | ACOT7 | -
HMR_0430: Palmitoyl Coenzyme A Hydrolase | (11Z,14Z)-eicosadienoyl-CoA + H2O -> (11Z,14Z)-eicosadienoic acid + CoA + H+ | cytosol | 3.1.2.2 | ACOT7 | -
HMR_0434: Palmitoyl Coenzyme A Hydrolase | (13Z,16Z)-docosadienoyl-CoA + H2O -> (13Z,16Z)-docosadienoic acid + CoA + H+ | cytosol | 3.1.2.2 | ACOT7 | -
HMR_0438: Palmitoyl Coenzyme A Hydrolase | 10,13,16-docosatrienoyl-CoA + H2O -> 10,13,16-docosatriynoic acid + CoA + H+ | cytosol | 3.1.2.2 | ACOT7 | -
HMR_3475: Choloyl Coenzyme A Hydrolase | acetyl-CoA + H2O -> acetate + CoA + H+ | peroxisome | 3.1.2.27 | ACOT8 | 10092594, 16756494